filtered-Reactions.tbl (DriesClose/Validation-PaRMMoSaHN): butanol and isobutanol biosynthesis (engineered)
Organism: an organism or community that the file does not name
22 reactions and 10 genes.

1. pyruvate:thiamin diphosphate acetaldehydetransferase (decarboxylating), EC 2.2.1.6, 4.1.3.18
   Pyruvate + H+ + TPP → CO2 + 2-Hydroxyethyl-ThPP  (cytosol)
   Genes: BPNJPA_04755 or BPNJPA_09125

2. Ethanol:NAD+ oxidoreductase, EC 1.1.1.1
   NAD + Ethanol ⇌ H+ + NADH + Acetaldehyde  (cytosol)
   Genes: BPNJPA_00800 or BPNJPA_09015

3. (2R,3S)-3-methylmalate:NAD+ oxidoreductase, EC 1.1.1.85
   NAD + D-erythro-3-Methylmalate → CO2 + NADH + 2-Oxobutyrate  (cytosol)
   Genes: BPNJPA_09135

4. Glycerol:NAD+ oxidoreductase, EC 1.1.1.1
   NAD + Glycerol ⇌ H+ + NADH + D-Glyceraldehyde  (cytosol)
   Genes: BPNJPA_00800 or BPNJPA_09015 or BPNJPA_10250

5. Retinol:NAD+ oxidoreductase, EC 1.1.1.1
   NAD + Retinol ⇌ H+ + NADH + Retinal  (cytosol)
   Genes: BPNJPA_00800 or BPNJPA_09015

6. Propane-1,3-diol:NAD+ 1-oxidoreductase, EC 1.1.1.1
   H+ + NADH + Propanal ⇌ NAD + Optal  (cytosol)
   Genes: BPNJPA_00800 or BPNJPA_01710 or BPNJPA_01715 or BPNJPA_07535 or BPNJPA_09015 or BPNJPA_14555

7. Phenylethylalcohol:NAD+ oxidoreductase, EC 1.1.1.1
   NAD + 2-phenylethanol ⇌ H+ + NADH + alpha-Tolualdehyde  (cytosol)
   Genes: BPNJPA_00800 or BPNJPA_09015

8. (3S)-3-Methyl-2-oxopentanoate carboxy-lyase, EC 4.1.1.72
   H+ + 3MOP → CO2 + 2-Methylbutanal  (cytosol)

9. 4-Hydroxyphenylethanol:NAD+ oxidoreductase, EC 1.1.1.1
   NAD + Tyrosol ⇌ H+ + NADH + 4-Hydroxyphenylacetaldehyde  (cytosol)
   Genes: BPNJPA_00800 or BPNJPA_09015

10. 3-Isopropylmalate:NAD+ oxidoreductase, EC 1.1.1.85
   NAD + 3-Isopropylmalate ⇌ H+ + NADH + 2-isopropyl-3-oxosuccinate  (cytosol)
   Genes: BPNJPA_09135

11. rxn03282, EC 1.1.1.1
   NAD + 5beta-Cholestane-3alpha,7alpha,26-triol ⇌ H+ + NADH + 3alpha,7alpha-Dihydroxy-5beta-cholestan-26-al  (cytosol)
   Genes: BPNJPA_00800 or BPNJPA_09015

12. 3,4-Dihydroxyphenylethyleneglycol:NAD+ oxidoreductase, EC 1.1.1.1
   NAD + 3,4-Dihydroxyphenylethyleneglycol ⇌ H+ + NADH + 3,4-Dihydroxymandelaldehyde  (cytosol)
   Genes: BPNJPA_00800 or BPNJPA_09015

13. 3-Methylbutanol:NAD(P) oxidoreductase, EC 1.1.1.1
   NAD + Isoamyl alcohol ⇌ H+ + NADH + 3-Methylbutanal  (cytosol)
   Genes: BPNJPA_00800 or BPNJPA_09015

14. 1-hydroxymethylnaphthalene:NAD+ oxidoreductase, EC 1.1.1.1
   NAD + 1-Naphthalenemethanol ⇌ H+ + NADH + 1-Naphthaldehyde  (cytosol)
   Genes: BPNJPA_00800 or BPNJPA_09015

15. (2-naphthyl)methanol:NAD+ oxidoreductase, EC 1.1.1.1
   NAD + (2-Naphthyl)methanol ⇌ H+ + NADH + 2-Naphthaldehyde  (cytosol)
   Genes: BPNJPA_00800 or BPNJPA_09015

16. Trichloroethanol:NAD+ oxidoreductase, EC 1.1.1.1
   H+ + NADH + Chloral hydrate → H2O + NAD + Trichloroethanol  (cytosol)
   Genes: BPNJPA_00800 or BPNJPA_09015

17. 3-isopropylmalate dehydrogenase, EC 1.1.1.85
   NAD + 3-Isopropylmalate → CO2 + NADH + 4MOP  (cytosol)
   Genes: BPNJPA_09135

18. alcophosphamide:NAD+ oxidoreductase, EC 1.1.1.1
   H+ + NADH + Aldophosphamide ⇌ NAD + Alcophosphamide  (cytosol)
   Genes: BPNJPA_00800 or BPNJPA_09015

19. 2-phenyl-1,3-propanediol monocarbamate:NAD+ oxidoreductase, EC 1.1.1.1
   NAD + 2-Phenyl-1,3-propanediol monocarbamate ⇌ H+ + NADH + 3-Carbamoyl-2-phenylpropionaldehyde  (cytosol)
   Genes: BPNJPA_00800 or BPNJPA_09015

20. 4-hydroxy-5-phenyltetrahydro-1,3-oxazin-2-one:NAD+ oxidoreductase, EC 1.1.1.1
   NAD + 4-Hydroxy-5-phenyltetrahydro-1,3-oxazin-2-one ⇌ H+ + NADH + 5-Phenyl-1,3-oxazinane-2,4-dione  (cytosol)
   Genes: BPNJPA_00800 or BPNJPA_09015

21. trans-3-Chloro-2-propene-1-ol:NAD+ oxidoreductase, EC 1.1.1.1
   NAD + trans-3-Chloro-2-propene-1-ol ⇌ H+ + NADH + 3-Chloroallyl aldehyde  (cytosol)
   Genes: BPNJPA_00800 or BPNJPA_09015

22. cis-3-Chloro-2-propene-1-ol:NAD+ oxidoreductase, EC 1.1.1.1
   NAD + cis-3-Chloro-2-propene-1-ol ⇌ H+ + NADH + cis-3-Chloroallyl aldehyde  (cytosol)
   Genes: BPNJPA_00800 or BPNJPA_09015